AGORA2 Escherichia coli P0299917 5: Nucleotide interconversion
Organism: Escherichia coli P0299917 5
77 reactions and 48 genes.

1. 2,3-Cyclic UMP 3-nucleotidohydrolase, EC 3.1.4.16
   2,3-cyclic UMP(1-) + H2O → 3-UMP(2-) + H+  (cytosol)
   Genes: ECP02999175_RS03965

2. 2,3-Cyclic CMP 3-nucleotidohydrolase, EC 3.1.4.16
   2,3-Cyclic CMP + H2O → 3-cmp + H+  (cytosol)
   Genes: ECP02999175_RS03965

3. 2,3-Cyclic AMP 3-nucleotidohydrolase, EC 3.1.4.16
   2,3-Cyclic AMP + H2O → 3-AMP(2-) + H+  (cytosol)
   Genes: ECP02999175_RS03965

4. 2,3-Cyclic GMP 3-nucleotidohydrolase, EC 3.1.4.16
   2,3-Cyclic GMP + H2O → 3-GMP + H+  (cytosol)
   Genes: ECP02999175_RS03965

5. Adenylate Kinase, EC 2.7.4.3
   AMP + ATP ⇌ 2 ADP  (cytosol)
   Genes: 1116051.3.490_17.peg

6. adenylate kinase (Inorganic triphosphate), EC 2.7.4.3
   AMP + triphosphate(5-) ⇌ ADP + Diphosphate  (cytosol)
   Genes: ECP02999175_RS23210

7. Adentylate Kinase (GTP), EC 2.7.4.10, 2.7.4.4
   AMP + GTP ⇌ ADP + GDP  (cytosol)
   Genes: 1116051.3.490_17.peg

8. Adenylate Cyclase, EC 4.6.1.1
   ATP → 3,5-cyclic AMP(1-) + Diphosphate  (cytosol)
   Genes: (ECP02999175_RS06240 or ECP02999175_RS09820) or (ECP02999175_RS06240 or ECP02999175_RS09820)

9. ADPribose Diphosphatase, EC 3.6.1.13
   ADPribose + H2O → AMP + 2 H+ + alpha-D-Ribose 5-phosphate  (cytosol)
   Genes: ECP02999175_RS09910

10. AMP nucleosidase, EC 3.2.2.4
   AMP + H2O → Adenine + alpha-D-Ribose 5-phosphate  (cytosol)
   Genes: ECP02999175_RS15105

11. adenine deaminase, EC 3.5.4.2
   Adenine + H2O + H+ → Hypoxanthine + Ammonium  (cytosol)
   Genes: ECP02999175_RS06940

12. hypoxanthine dehydrogenase, EC 1.17.1.4
   H2O + Hypoxanthine + NAD+ → H+ + NADH + Xanthine  (cytosol)
   Genes: ECP02999175_RS24155 or ECP02999175_RS10965 or ECP02999175_RS10960 or ECP02999175_RS10955

13. Purine-Nucleoside Phosphorylase (Xanthosine), EC 2.4.2.-, 2.4.2.1
   phosphate + xanthosine ⇌ alpha-D-Ribose 1-phosphate + Xanthine  (cytosol)
   Genes: ECP02999175_RS02890 or ECP02999175_RS00240

14. Purine-Nucleoside Phosphorylase (Adenosine), EC 2.4.2.1
   Adenosine + phosphate ⇌ Adenine + alpha-D-Ribose 1-phosphate  (cytosol)
   Genes: ECP02999175_RS02890 or ECP02999175_RS00240

15. Ap4A hydrolase, EC 3.6.1.41
   P(1),P(4)-bis(5-adenosyl) tetraphosphate(4-) + H2O → 2 ADP + 2 H+  (cytosol)
   Genes: ECP02999175_RS25305

16. 3, 5-Bisphosphate Nucleotidase, EC 3.1.3.7, 3.1.3.97
   H2O + adenosine 3,5-bismonophosphate(4-) → AMP + phosphate  (cytosol)
   Genes: ECP02999175_RS03960

17. ATPcytidine 5-Phosphotransferase, EC 2.7.1.213, 2.7.1.48
   ATP + Cytidine → ADP + CMP + H+  (cytosol)
   Genes: ECP02999175_RS14625

18. cytidine kinase (GTP), EC 2.7.1.213, 2.7.1.48
   Cytidine + GTP → CMP + GDP + H+  (cytosol)
   Genes: ECP02999175_RS14625

19. Cytidylate Kinase (CMP), EC 2.7.4.14, 2.7.4.25
   ATP + CMP ⇌ ADP + CDP  (cytosol)
   Genes: ECP02999175_RS20730

20. adenylate kinase (CTP)
   AMP + CTP ⇌ ADP + CDP  (cytosol)
   Genes: 1116051.3.490_17.peg

21. Nucleoside-Diphosphate Kinase (ATP:CDP), EC 2.7.4.6
   ATP + CDP ⇌ ADP + CTP  (cytosol)
   Genes: ECP02999175_RS12640

22. dCTP deaminase, EC 3.5.4.13
   CTP + H2O + H+ → Ammonium + UTP  (cytosol)
   Genes: ECP02999175_RS14630

23. CTP Synthase (NH3), EC 6.3.4.2
   ATP + Ammonium + UTP → ADP + CTP + 2 H+ + phosphate  (cytosol)
   Genes: ECP02999175_RS11390

24. ribonucleoside-triphosphate reductase (CTP), EC 1.17.4.2
   CTP + Reduced thioredoxin → dCTP + H2O + Oxidized thioredoxin  (cytosol)
   Genes: ECP02999175_RS03850

25. adenylate kinase (dCTP)
   AMP + dCTP ⇌ ADP + dCDP  (cytosol)
   Genes: 1116051.3.490_17.peg

26. Cytidylate Kinase (dCMP), EC 2.7.4.13, 2.7.4.14, 2.7.4.25
   ATP + dCMP ⇌ ADP + dCDP  (cytosol)
   Genes: ECP02999175_RS20730

27. Nucleoside-Diphosphate Kinase (ATP:dCDP), EC 2.7.4.6
   ATP + dCDP ⇌ ADP + dCTP  (cytosol)
   Genes: ECP02999175_RS12640

28. dCTP deaminase, EC 3.5.4.13
   dCTP + H2O + H+ → dUTP + Ammonium  (cytosol)
   Genes: ECP02999175_RS14630

29. adenylate kinase (dUTP)
   AMP + dUTP ⇌ ADP + dUDP  (cytosol)
   Genes: 1116051.3.490_17.peg

30. Nucleoside-Diphosphate Kinase (ATP:dUDP), EC 2.7.4.6
   ATP + dUDP ⇌ ADP + dUTP  (cytosol)
   Genes: ECP02999175_RS12640

31. UTPcytidine 5-phosphotransferase, EC 2.7.1.48
   Cytidine + UTP → CMP + H+ + UDP  (cytosol)
   Genes: ECP02999175_RS14625

32. Nucleoside-Diphosphate Kinase (ATP:UDP), EC 2.7.4.6
   ATP + UDP ⇌ ADP + UTP  (cytosol)
   Genes: 1116051.3.2765_16.peg

33. ribonucleoside-triphosphate reductase (UTP), EC 1.17.4.2
   Reduced thioredoxin + UTP → dUTP + H2O + Oxidized thioredoxin  (cytosol)
   Genes: ECP02999175_RS03850

34. Uridine triphosphate:AMP phosphotransferase, EC 2.7.4.10
   AMP + UTP ⇌ ADP + UDP  (cytosol)
   Genes: 1116051.3.490_17.peg

35. Ribonucleoside-Diphosphate Reductase (CDP), EC 1.17.4.1
   CDP + Reduced thioredoxin → dCDP + H2O + Oxidized thioredoxin  (cytosol)
   Genes: ECP02999175_RS13870 or (ECP02999175_RS11995 and ECP02999175_RS12000 and ECP02999175_RS12005) or ECP02999175_RS13875

36. Deoxyguanylate Kinase (dGMP:ATP), EC 2.7.4.12, 2.7.4.13, 2.7.4.8
   ATP + dGMP ⇌ ADP + dGDP  (cytosol)
   Genes: ECP02999175_RS07050 or ECP02999175_RS04600

37. adenylate kinase (dGTP)
   AMP + dGTP ⇌ ADP + dGDP  (cytosol)
   Genes: 1116051.3.490_17.peg

38. Nucleoside-Diphosphate Kinase (ATP:dGDP), EC 2.7.4.6
   ATP + dGDP ⇌ ADP + dGTP  (cytosol)
   Genes: ECP02999175_RS12640

39. Deoxyuridine Kinase (ATP:Deoxyuridine), EC 2.7.1.145, 2.7.1.21
   ATP + Deoxyuridine → ADP + dUMP + H+  (cytosol)
   Genes: ECP02999175_RS18550

40. Thymidylate Synthase, EC 2.1.1.45
   dUMP + 5,10-Methylenetetrahydrofolate → 7,8-Dihydrofolate + dTMP  (cytosol)
   Genes: 1116051.3.3079_20.peg

41. DTMP Kinase, EC 2.7.4.12, 2.7.4.13, 2.7.4.9
   ATP + dTMP → ADP + dTDP  (cytosol)
   Genes: ECP02999175_RS19575

42. adenylate kinase (dTTP)
   AMP + dTTP ⇌ ADP + dTDP  (cytosol)
   Genes: 1116051.3.490_17.peg

43. Nucleoside-Diphosphate Kinase (ATP:dTDP), EC 2.7.4.6
   ATP + dTDP ⇌ ADP + dTTP  (cytosol)
   Genes: ECP02999175_RS12640

44. Deoxyuridine Phosphorylase, EC 2.4.2.1, 2.4.2.2, 2.4.2.3, 2.4.2.4
   Deoxyuridine + phosphate ⇌ 2-Deoxy-D-ribose 1-phosphate + uracil  (cytosol)
   Genes: ECP02999175_RS02890

45. guanosine-5-triphosphate,3-diphosphate diphosphatase, EC 3.6.1.40
   Guanosine 3-diphosphate 5-triphosphate + H2O → H+ + phosphate + Guanosine 3,5-bis(diphosphate)  (cytosol)
   Genes: ECP02999175_RS06390

46. guanosine-3,5-bis(diphosphate) 3-diphosphatase, EC 3.1.7.2
   H2O + Guanosine 3,5-bis(diphosphate) → GDP + Diphosphate  (cytosol)
   Genes: ECP02999175_RS07040 or ECP02999175_RS11370

47. Inosine hydrolase, EC 3.2.2.8
   H2O + Inosine → Hypoxanthine + D-ribose  (cytosol)
   Genes: ECP02999175_RS14200 or ECP02999175_RS25410

48. Nucleoside-Diphosphate Kinase (ATP:GDP), EC 2.7.4.6
   ATP + GDP ⇌ ADP + GTP  (cytosol)
   Genes: ECP02999175_RS12640

49. 5-Nucleotidase (dAMP), EC 3.1.3.5, 3.1.3.89
   dAMP(2-) + H2O → 2-deoxyadenosine + phosphate  (cytosol)
   Genes: ECP02999175_RS23180

50. Deoxyadenosine Deaminase, EC 3.5.4.4
   2-deoxyadenosine + H2O + H+ → Deoxyinosine + Ammonium  (cytosol)
   Genes: ECP02999175_RS16820

51. 5-Nucleotidase (AMP), EC 3.1.3.5
   AMP + H2O → Adenosine + phosphate  (cytosol)
   Genes: ECP02999175_RS23180

52. 5-Nucleotidase (dGMP), EC 3.1.3.5, 3.1.3.89
   dGMP + H2O → Deoxyguanosine + phosphate  (cytosol)
   Genes: ECP02999175_RS23180

53. Ribonucleoside-Diphosphate Reductase (ADP), EC 1.17.4.1
   ADP + Reduced thioredoxin → dADP + H2O + Oxidized thioredoxin  (cytosol)
   Genes: ECP02999175_RS13870 or (ECP02999175_RS12005 and ECP02999175_RS12000 and ECP02999175_RS11995) or ECP02999175_RS13875

54. adenylate kinase (dATP)
   AMP + dATP ⇌ ADP + dADP  (cytosol)
   Genes: 1116051.3.490_17.peg

55. guanylate kinase (GMPdATP), EC 2.7.4.8
   dATP + GMP ⇌ dADP + GDP  (cytosol)
   Genes: ECP02999175_RS04600 or ECP02999175_RS07050

56. Nucleoside-Diphosphate Kinase (ATP:dADP), EC 2.7.4.6
   ATP + dADP ⇌ ADP + dATP  (cytosol)
   Genes: ECP02999175_RS12640

57. ATP:AMP Phosphotransferase Ec:2.7.4.11
   ATP + dAMP(2-) ⇌ ADP + dADP  (cytosol)
   Genes: ECP02999175_RS23210

58. Ribonucleoside-Diphosphate Reductase (GDP), EC 1.17.4.1
   GDP + Reduced thioredoxin → dGDP + H2O + Oxidized thioredoxin  (cytosol)
   Genes: ECP02999175_RS13870 or (ECP02999175_RS12005 and ECP02999175_RS12000 and ECP02999175_RS11995) or ECP02999175_RS13875

59. Ribonucleoside-Diphosphate Reductase (UDP), EC 1.17.4.1
   Reduced thioredoxin + UDP → dUDP + H2O + Oxidized thioredoxin  (cytosol)
   Genes: ECP02999175_RS13870 or (ECP02999175_RS11995 and ECP02999175_RS12000 and ECP02999175_RS12005) or ECP02999175_RS13875

60. ribonucleoside-triphosphate reductase (ATP), EC 1.17.4.2
   ATP + Reduced thioredoxin → dATP + H2O + Oxidized thioredoxin  (cytosol)
   Genes: ECP02999175_RS03850

61. ribonucleoside-triphosphate reductase (GTP), EC 1.17.4.2
   GTP + Reduced thioredoxin → dGTP + H2O + Oxidized thioredoxin  (cytosol)
   Genes: ECP02999175_RS03850

62. Sulfate Adenylyltransferase, EC 2.7.7.4
   ATP + H+ + sulfate → 5-adenylyl sulfate(2-) + Diphosphate  (cytosol)
   Genes: 1116051.3.2998_9.peg or 1116051.3.2999_10.peg

63. Adenylyl-Sulfate Kinase, EC 2.7.1.25
   5-adenylyl sulfate(2-) + ATP → ADP + H+ + Phosphoadenosine phosphosulfate  (cytosol)
   Genes: 1116051.3.2997.peg

64. Thymidine Kinase (ATP:Thymidine), EC 2.7.1.145, 2.7.1.21
   ATP + Thymidine → ADP + dTMP + H+  (cytosol)
   Genes: ECP02999175_RS18550

65. UMP Kinase, EC 2.7.4.14, 2.7.4.22, 2.7.4.4
   ATP + UMP ⇌ ADP + UDP  (cytosol)

66. Adenylosuccinate Synthase, EC 6.3.4.4
   L-aspartate + GTP + IMP → N6-(1,2-Dicarboxyethyl)-AMP + GDP + 2 H+ + phosphate  (cytosol)
   Genes: 1116051.3.4585.peg

67. ITPcytidine 5-phosphotransferase, EC 2.7.4.14
   Cytidine + ITP(3-) → CMP + H+ + IDP(3-)  (cytosol)
   Genes: ECP02999175_RS20730

68. Nucleoside-Diphosphate Kinase (ATP:IDP), EC 2.7.4.6
   ATP + IDP(3-) ⇌ ADP + ITP(3-)  (cytosol)
   Genes: ECP02999175_RS12640

69. Guanylate Kinase (GMP:ATP), EC 2.7.4.8
   ATP + GMP ⇌ ADP + GDP  (cytosol)
   Genes: ECP02999175_RS07050 or ECP02999175_RS04600

70. GMP Reductase, EC 1.7.1.7
   GMP + 2 H+ + NADPH → IMP + NADP+ + Ammonium  (cytosol)
   Genes: 1116051.3.99.peg

71. IMP Dehydrogenase, EC 1.1.1.205
   H2O + IMP + NAD+ → H+ + NADH + Xanthosine 5-phosphate  (cytosol)
   Genes: 1116051.3.2753_19.peg

72. GMP Synthase, EC 6.3.5.2
   ATP + L-glutamine + H2O + Xanthosine 5-phosphate → AMP + L-glutamate + GMP + 2 H+ + Diphosphate  (cytosol)
   Genes: 1116051.3.2754_17.peg

73. 5-Nucleotidase (GMP), EC 3.1.3.5
   GMP + H2O → Guanosine + phosphate  (cytosol)
   Genes: ECP02999175_RS23180

74. Guanosine ribohydrolase, EC 3.2.2.1
   Guanosine + H2O → Guanine + D-ribose  (cytosol)
   Genes: ECP02999175_RS14200 or ECP02999175_RS25410

75. guanosine kinase, EC 2.7.1.73
   ATP + Guanosine → ADP + GMP + H+  (cytosol)
   Genes: ECP02999175_RS23195

76. 5-Nucleotidase (XMP), EC 3.1.3.5
   H2O + Xanthosine 5-phosphate → phosphate + xanthosine  (cytosol)
   Genes: ECP02999175_RS23180

77. Xanthosine hydrolase, EC 3.2.2.8
   H2O + xanthosine → D-ribose + Xanthine  (cytosol)
   Genes: ECP02999175_RS25410 or ECP02999175_RS14200

Genes: ECP02999175_RS03965, ECP02999175_RS06940, 1116051.3.490_17.peg, ECP02999175_RS23210, ECP02999175_RS06240, ECP02999175_RS09820, ECP02999175_RS09910, 1116051.3.2997.peg, 1116051.3.4585.peg, ECP02999175_RS15105, ECP02999175_RS25305, ECP02999175_RS03960, ECP02999175_RS11390, ECP02999175_RS14625, ECP02999175_RS20730, ECP02999175_RS16820, ECP02999175_RS14630, ECP02999175_RS07050, ECP02999175_RS04600, ECP02999175_RS19575, ECP02999175_RS18550, ECP02999175_RS02890, 1116051.3.99.peg, 1116051.3.2754_17.peg, ECP02999175_RS14200, ECP02999175_RS25410, ECP02999175_RS23195, ECP02999175_RS06390, ECP02999175_RS24155, ECP02999175_RS10965, ECP02999175_RS10960, ECP02999175_RS10955, 1116051.3.2753_19.peg, ECP02999175_RS12640, 1116051.3.2765_16.peg, ECP02999175_RS23180, ECP02999175_RS07040, ECP02999175_RS11370, ECP02999175_RS00240, ECP02999175_RS13870, ECP02999175_RS12005, ECP02999175_RS12000, ECP02999175_RS11995, ECP02999175_RS13875, ECP02999175_RS03850, 1116051.3.2998_9.peg, 1116051.3.2999_10.peg, 1116051.3.3079_20.peg